A KEGG organism pathway
Organism: Sporomusa acidovorans (Prokaryotes > Bacteria > other Bacillota > Sporomusa)
Projected from a reference pathway through KEGG orthologs, so not all of it need apply to this organism.
Only part of this genome's gene assignments is listed here. (part 1 of 2)

[Reaction sequence 1]
(1) Pyruvate <=> (S)-2-Acetolactate. (S)-2-Acetolactate + CO2 <=> 2 Pyruvate (R00226, EC 2.2.1.6). Catalysed by acetolactate synthase I/II/III large subunit: ilvB_1 (SPACI_041690), ilvB_2 (SPACI_046430), ilvB_3 (SPACI_053910); acetolactate synthase I/III small subunit: ilvH_1 (SPACI_046420), ilvH_2 (SPACI_053970).
(2) (S)-2-Acetolactate <=> 3-Hydroxy-3-methyl-2-oxobutanoic acid (R05071, EC 1.1.1.86). Catalysed by ketol-acid reductoisomerase: ilvC (SPACI_053960).
(3) 3-Hydroxy-3-methyl-2-oxobutanoic acid <=> (R)-2,3-Dihydroxy-3-methylbutanoate. (R)-2,3-Dihydroxy-3-methylbutanoate + NADP+ <=> 3-Hydroxy-3-methyl-2-oxobutanoic acid + NADPH + H+ (R04440, EC 1.1.1.86). Catalysed by ketol-acid reductoisomerase: ilvC.
* Alternative to steps 2-3: (S)-2-Acetolactate => (R)-2,3-Dihydroxy-3-methylbutanoate. (R)-2,3-Dihydroxy-3-methylbutanoate + NADP+ <=> (S)-2-Acetolactate + NADPH + H+ (R04439, EC 1.1.1.86). Catalysed by ketol-acid reductoisomerase: ilvC.
(4) (R)-2,3-Dihydroxy-3-methylbutanoate <=> 3-Methyl-2-oxobutanoic acid. (R)-2,3-Dihydroxy-3-methylbutanoate <=> 3-Methyl-2-oxobutanoic acid + H2O (R04441, EC 4.2.1.9). Catalysed by dihydroxy-acid dehydratase: ilvD_1 (SPACI_001630), ilvD_2 (SPACI_007520), ilvD_3 (SPACI_007620), ilvD_4 (SPACI_007650), ilvD_5 (SPACI_048440), ilvD_6 (SPACI_054200).
(5) 3-Methyl-2-oxobutanoic acid <=> L-Valine. L-Valine + 2-Oxoglutarate <=> 3-Methyl-2-oxobutanoic acid + L-Glutamate (R01214, EC 2.6.1.42). Catalysed by branched-chain amino acid aminotransferase: ilvK_1 (SPACI_005050), ilvE_1 (SPACI_019210), ilvE_2 (SPACI_024590), ilvK_2 (SPACI_039680).
(6) New starting compound: 2-Oxobutanoate <=> (S)-2-Aceto-2-hydroxybutanoate. Pyruvate + 2-Oxobutanoate <=> (S)-2-Aceto-2-hydroxybutanoate + CO2 (R08648, EC 2.2.1.6). Catalysed by acetolactate synthase I/II/III large subunit: ilvB_1, ilvB_2, ilvB_3; acetolactate synthase I/III small subunit: ilvH_1, ilvH_2.
(7) (S)-2-Aceto-2-hydroxybutanoate <=> (R)-3-Hydroxy-3-methyl-2-oxopentanoate (R05069, EC 1.1.1.86). Catalysed by ketol-acid reductoisomerase: ilvC.
(8) (R)-3-Hydroxy-3-methyl-2-oxopentanoate <=> (R)-2,3-Dihydroxy-3-methylpentanoate. (R)-2,3-Dihydroxy-3-methylpentanoate + NADP+ <=> (R)-3-Hydroxy-3-methyl-2-oxopentanoate + NADPH + H+ (R05068, EC 1.1.1.86). Catalysed by ketol-acid reductoisomerase: ilvC.
(9) (R)-2,3-Dihydroxy-3-methylpentanoate <=> (S)-3-Methyl-2-oxopentanoic acid. (R)-2,3-Dihydroxy-3-methylpentanoate <=> (S)-3-Methyl-2-oxopentanoic acid + H2O (R05070, EC 4.2.1.9). Catalysed by dihydroxy-acid dehydratase: ilvD_1, ilvD_2, ilvD_3, ilvD_4, ilvD_5, ilvD_6.
(10) (S)-3-Methyl-2-oxopentanoic acid <=> L-Isoleucine. L-Isoleucine + 2-Oxoglutarate <=> (S)-3-Methyl-2-oxopentanoic acid + L-Glutamate (R02199, EC 2.6.1.42). Catalysed by branched-chain amino acid aminotransferase: ilvK_1, ilvE_1, ilvE_2, ilvK_2.

[Reaction sequence 2]
(1) 5-Phospho-alpha-D-ribose 1-diphosphate <=> 1-(5-Phospho-D-ribosyl)-ATP. 1-(5-Phospho-D-ribosyl)-ATP + Diphosphate <=> ATP + 5-Phospho-alpha-D-ribose 1-diphosphate (R01071, EC 2.4.2.17). Catalysed by ATP phosphoribosyltransferase: hisG (SPACI_033840); ATP phosphoribosyltransferase regulatory subunit: hisZ (SPACI_033870).
(2) 1-(5-Phospho-D-ribosyl)-ATP <=> Phosphoribosyl-AMP. 1-(5-Phospho-D-ribosyl)-ATP + H2O <=> Phosphoribosyl-AMP + Diphosphate (R04035, EC 3.6.1.31). Catalysed by phosphoribosyl-AMP cyclohydrolase / phosphoribosyl-ATP pyrophosphohydrolase: hisI (SPACI_033770).
(3) Phosphoribosyl-AMP <=> 5-(5-Phospho-D-ribosylaminoformimino)-1-(5-phosphoribosyl)-imidazole-4-carboxamide. Phosphoribosyl-AMP + H2O <=> 5-(5-Phospho-D-ribosylaminoformimino)-1-(5-phosphoribosyl)-imidazole-4-carboxamide (R04037, EC 3.5.4.19). Catalysed by phosphoribosyl-AMP cyclohydrolase / phosphoribosyl-ATP pyrophosphohydrolase: hisI.
(4) 5-(5-Phospho-D-ribosylaminoformimino)-1-(5-phosphoribosyl)-imidazole-4-carboxamide <=> N-(5'-Phospho-D-1'-ribulosylformimino)-5-amino-1-(5''-phospho-D-ribosyl)-4-imidazolecarboxamide (R04640, EC 5.3.1.16). Catalysed by phosphoribosylformimino-5-aminoimidazole carboxamide ribotide isomerase: hisA (SPACI_033790).
(5) N-(5'-Phospho-D-1'-ribulosylformimino)-5-amino-1-(5''-phospho-D-ribosyl)-4-imidazolecarboxamide <=> D-erythro-1-(Imidazol-4-yl)glycerol 3-phosphate. N-(5'-Phospho-D-1'-ribulosylformimino)-5-amino-1-(5''-phospho-D-ribosyl)-4-imidazolecarboxamide + L-Glutamine <=> D-erythro-1-(Imidazol-4-yl)glycerol 3-phosphate + 1-(5'-Phosphoribosyl)-5-amino-4-imidazolecarboxamide + L-Glutamate (R04558, EC 4.3.2.10). Catalysed by imidazole glycerol-phosphate synthase subunit HisF: hisF (SPACI_033780); imidazole glycerol-phosphate synthase subunit HisH: hisH (SPACI_033800).
(6) D-erythro-1-(Imidazol-4-yl)glycerol 3-phosphate <=> 3-(Imidazol-4-yl)-2-oxopropyl phosphate. D-erythro-1-(Imidazol-4-yl)glycerol 3-phosphate <=> 3-(Imidazol-4-yl)-2-oxopropyl phosphate + H2O (R03457, EC 4.2.1.19). Catalysed by imidazoleglycerol-phosphate dehydratase: hisB (SPACI_033810).
(7) 3-(Imidazol-4-yl)-2-oxopropyl phosphate <=> L-Histidinol phosphate. L-Histidinol phosphate + 2-Oxoglutarate <=> 3-(Imidazol-4-yl)-2-oxopropyl phosphate + L-Glutamate (R03243, EC 2.6.1.9). Catalysed by histidinol-phosphate aminotransferase: hisC_4 (SPACI_033820).
(8) L-Histidinol phosphate <=> L-Histidinol. L-Histidinol phosphate + H2O <=> L-Histidinol + Orthophosphate (R03013, EC 3.1.3.15). Catalysed by histidinol-phosphatase (PHP family): hisK (SPACI_043840).
(9) L-Histidinol <=> L-Histidinal. L-Histidinol + NAD+ <=> L-Histidinal + NADH + H+ (R03012, EC 1.1.1.23). Catalysed by histidinol dehydrogenase: hisD (SPACI_033830).
(10) L-Histidinal <=> L-Histidine. L-Histidinal + H2O + NAD+ <=> L-Histidine + NADH + H+ (R01163, EC 1.1.1.23). Catalysed by histidinol dehydrogenase: hisD.

[Reaction sequence 3]
(1) D-Glyceraldehyde 3-phosphate + Pyruvate <=> 1-Deoxy-D-xylulose 5-phosphate. Pyruvate + D-Glyceraldehyde 3-phosphate <=> 1-Deoxy-D-xylulose 5-phosphate + CO2 (R05636, EC 2.2.1.7). Catalysed by 1-deoxy-D-xylulose-5-phosphate synthase: dxs (SPACI_029190).
(2) 1-Deoxy-D-xylulose 5-phosphate <=> 2-C-Methyl-D-erythritol 4-phosphate. 2-C-Methyl-D-erythritol 4-phosphate + NADP+ <=> 1-Deoxy-D-xylulose 5-phosphate + NADPH + H+ (R05688, EC 1.1.1.267). Catalysed by 1-deoxy-D-xylulose-5-phosphate reductoisomerase: dxr (SPACI_026580).
(3) 2-C-Methyl-D-erythritol 4-phosphate <=> 4-(Cytidine 5'-diphospho)-2-C-methyl-D-erythritol. 2-C-Methyl-D-erythritol 4-phosphate + CTP <=> 4-(Cytidine 5'-diphospho)-2-C-methyl-D-erythritol + Diphosphate (R05633, EC 2.7.7.60). Catalysed by 2-C-methyl-D-erythritol 4-phosphate cytidylyltransferase / 2-C-methyl-D-erythritol 2,4-cyclodiphosphate synthase: ispDF (SPACI_004160).
(4) 4-(Cytidine 5'-diphospho)-2-C-methyl-D-erythritol <=> 2-Phospho-4-(cytidine 5'-diphospho)-2-C-methyl-D-erythritol. 4-(Cytidine 5'-diphospho)-2-C-methyl-D-erythritol + ATP <=> 2-Phospho-4-(cytidine 5'-diphospho)-2-C-methyl-D-erythritol + ADP (R05634, EC 2.7.1.148). Catalysed by 4-diphosphocytidyl-2-C-methyl-D-erythritol kinase: ispE (SPACI_002570).
(5) 2-Phospho-4-(cytidine 5'-diphospho)-2-C-methyl-D-erythritol <=> 2-C-Methyl-D-erythritol 2,4-cyclodiphosphate. 2-Phospho-4-(cytidine 5'-diphospho)-2-C-methyl-D-erythritol <=> 2-C-Methyl-D-erythritol 2,4-cyclodiphosphate + CMP (R05637, EC 4.6.1.12). Catalysed by 2-C-methyl-D-erythritol 4-phosphate cytidylyltransferase / 2-C-methyl-D-erythritol 2,4-cyclodiphosphate synthase: ispDF.
(6) 2-C-Methyl-D-erythritol 2,4-cyclodiphosphate <=> 1-Hydroxy-2-methyl-2-butenyl 4-diphosphate. 2-C-Methyl-D-erythritol 2,4-cyclodiphosphate + 2 Reduced ferredoxin <=> 1-Hydroxy-2-methyl-2-butenyl 4-diphosphate + H2O + 2 Oxidized ferredoxin (R08689, EC 1.17.7.1). Catalysed by (E)-4-hydroxy-3-methylbut-2-enyl-diphosphate synthase: ispG (SPACI_026600). Alternatively: 1-Hydroxy-2-methyl-2-butenyl 4-diphosphate + H2O + Oxidized flavodoxin <=> 2-C-Methyl-D-erythritol 2,4-cyclodiphosphate + Reduced flavodoxin (R10859, EC 1.17.7.3). Catalysed by (E)-4-hydroxy-3-methylbut-2-enyl-diphosphate synthase: ispG.
(7) 1-Hydroxy-2-methyl-2-butenyl 4-diphosphate <=> Isopentenyl diphosphate. 1-Hydroxy-2-methyl-2-butenyl 4-diphosphate + 2 Reduced ferredoxin + 2 H+ <=> Isopentenyl diphosphate + 2 Oxidized ferredoxin + H2O (R05884, EC 1.17.7.4). Catalysed by 4-hydroxy-3-methylbut-2-en-1-yl diphosphate reductase: ispH (SPACI_028650).
(8) Isopentenyl diphosphate <=> Dimethylallyl diphosphate (R01123, EC 5.3.3.2). Catalysed by isopentenyl-diphosphate Delta-isomerase: fni_2 (SPACI_028640).

[Reaction sequence 4]
(1) L-Aspartate <=> 4-Phospho-L-aspartate. ATP + L-Aspartate <=> ADP + 4-Phospho-L-aspartate (R00480, EC 2.7.2.4). Catalysed by aspartate kinase: lysC_1 (SPACI_026840), lysC_2 (SPACI_032630).
(2) 4-Phospho-L-aspartate <=> L-Aspartate 4-semialdehyde. L-Aspartate 4-semialdehyde + Orthophosphate + NADP+ <=> 4-Phospho-L-aspartate + NADPH + H+ (R02291, EC 1.2.1.11). Catalysed by aspartate-semialdehyde dehydrogenase: asd (SPACI_026830).
(3) L-Aspartate 4-semialdehyde <=> (2S,4S)-4-Hydroxy-2,3,4,5-tetrahydrodipicolinate. L-Aspartate 4-semialdehyde + Pyruvate <=> (2S,4S)-4-Hydroxy-2,3,4,5-tetrahydrodipicolinate + H2O (R10147, EC 4.3.3.7). Catalysed by 4-hydroxy-tetrahydrodipicolinate synthase: dapA_1 (SPACI_007430), dapA_2 (SPACI_026850), yagE_2 (SPACI_036560), dapA_3 (SPACI_038330), dapA_4 (SPACI_048430), dapA_5 (SPACI_049110).
(4) (2S,4S)-4-Hydroxy-2,3,4,5-tetrahydrodipicolinate <=> 2,3,4,5-Tetrahydrodipicolinate. 2,3,4,5-Tetrahydrodipicolinate + NAD+ + H2O <=> (2S,4S)-4-Hydroxy-2,3,4,5-tetrahydrodipicolinate + NADH + H+ (R04198, EC 1.17.1.8). Catalysed by 4-hydroxy-tetrahydrodipicolinate reductase: dapB_1 (SPACI_013460), dapB_2 (SPACI_024120), dapB_3 (SPACI_026820). Alternatively: 2,3,4,5-Tetrahydrodipicolinate + NADP+ + H2O <=> (2S,4S)-4-Hydroxy-2,3,4,5-tetrahydrodipicolinate + NADPH + H+ (R04199, EC 1.17.1.8). Catalysed by 4-hydroxy-tetrahydrodipicolinate reductase: dapB_1, dapB_2, dapB_3.
(5) 2,3,4,5-Tetrahydrodipicolinate <=> LL-2,6-Diaminoheptanedioate. LL-2,6-Diaminoheptanedioate + 2-Oxoglutarate <=> 2,3,4,5-Tetrahydrodipicolinate + L-Glutamate + H2O (R07613, EC 2.6.1.83). Catalysed by LL-diaminopimelate aminotransferase: dapL_1 (SPACI_000430), dapL_2 (SPACI_013520), dapL_3 (SPACI_027390).
(6) LL-2,6-Diaminoheptanedioate <=> meso-2,6-Diaminoheptanedioate (R02735, EC 5.1.1.7). Catalysed by diaminopimelate epimerase: dapF_2 (SPACI_027930).
(7) meso-2,6-Diaminoheptanedioate <=> L-Lysine. meso-2,6-Diaminoheptanedioate <=> L-Lysine + CO2 (R00451, EC 4.1.1.20). Catalysed by diaminopimelate decarboxylase: lysA (SPACI_035140).

[Reaction sequence 5]
(1) Phosphoenolpyruvate + D-Erythrose 4-phosphate <=> 2-Dehydro-3-deoxy-D-arabino-heptonate 7-phosphate. Phosphoenolpyruvate + D-Erythrose 4-phosphate + H2O <=> 2-Dehydro-3-deoxy-D-arabino-heptonate 7-phosphate + Orthophosphate (R01826, EC 2.5.1.54). Catalysed by 3-deoxy-7-phosphoheptulonate synthase: aroF_1 (SPACI_028720), aroF_2 (SPACI_032080), aroF_3 (SPACI_032380).
(2) 2-Dehydro-3-deoxy-D-arabino-heptonate 7-phosphate <=> 3-Dehydroquinate. 2-Dehydro-3-deoxy-D-arabino-heptonate 7-phosphate <=> 3-Dehydroquinate + Orthophosphate (R03083, EC 4.2.3.4). Catalysed by 3-dehydroquinate synthase: aroB (SPACI_020720).
(3) 3-Dehydroquinate <=> 3-Dehydroshikimate. 3-Dehydroquinate <=> 3-Dehydroshikimate + H2O (R03084, EC 4.2.1.10). Catalysed by 3-dehydroquinate dehydratase II: aroQ1 (SPACI_029410).
(4) 3-Dehydroshikimate <=> Shikimate. Shikimate + NADP+ <=> 3-Dehydroshikimate + NADPH + H+ (R02413, EC 1.1.1.25). Catalysed by shikimate dehydrogenase: aroE (SPACI_020540).
(5) Shikimate <=> Shikimate 3-phosphate. ATP + Shikimate <=> ADP + Shikimate 3-phosphate (R02412, EC 2.7.1.71). Catalysed by shikimate kinase: aroK (SPACI_020710).
(6) Shikimate 3-phosphate <=> 5-O-(1-Carboxyvinyl)-3-phosphoshikimate. Phosphoenolpyruvate + Shikimate 3-phosphate <=> Orthophosphate + 5-O-(1-Carboxyvinyl)-3-phosphoshikimate (R03460, EC 2.5.1.19). Catalysed by 3-phosphoshikimate 1-carboxyvinyltransferase: aroA1 (SPACI_028710).
(7) 5-O-(1-Carboxyvinyl)-3-phosphoshikimate <=> Chorismate. 5-O-(1-Carboxyvinyl)-3-phosphoshikimate <=> Chorismate + Orthophosphate (R01714, EC 4.2.3.5). Catalysed by chorismate synthase: aroC (SPACI_020680).

[Reaction sequence 6]
(1) L-Aspartate <=> 4-Phospho-L-aspartate. Reaction R00480 (lysC_1, lysC_2), as in step 1 of reaction sequence 4.
(2) 4-Phospho-L-aspartate <=> L-Aspartate 4-semialdehyde. Reaction R02291 (asd), as in step 2 of reaction sequence 4.
(3) L-Aspartate 4-semialdehyde <=> L-Homoserine. L-Homoserine + NAD+ <=> L-Aspartate 4-semialdehyde + NADH + H+ (R01773, EC 1.1.1.3). Catalysed by homoserine dehydrogenase: hom (SPACI_028550). Alternatively: L-Homoserine + NADP+ <=> L-Aspartate 4-semialdehyde + NADPH + H+ (R01775, EC 1.1.1.3). Catalysed by homoserine dehydrogenase: hom.
(4) L-Homoserine <=> O-Phospho-L-homoserine. ATP + L-Homoserine <=> ADP + O-Phospho-L-homoserine (R01771, EC 2.7.1.39). Catalysed by homoserine kinase: thrB_1 (SPACI_028540); homoserine kinase type II: thrB_2 (SPACI_043830).
(5) O-Phospho-L-homoserine <=> L-Threonine. O-Phospho-L-homoserine + H2O <=> L-Threonine + Orthophosphate (R01466, EC 4.2.3.1). Catalysed by threonine synthase: thrC (SPACI_033130).

[Reaction sequence 7 (genes listed for only part of it)]
(1) Chorismate <=> Anthranilate. Chorismate + Ammonia <=> Anthranilate + Pyruvate + H2O (R00985, EC 4.1.3.27). Catalysed by anthranilate synthase component I: trpE (SPACI_031770); anthranilate synthase component II: pabA_2 (SPACI_031760). Alternatively: Chorismate + L-Glutamine <=> Anthranilate + Pyruvate + L-Glutamate (R00986, EC 4.1.3.27). Catalysed by anthranilate synthase component I: trpE; anthranilate synthase component II: pabA_2.
(2) Anthranilate <=> N-(5-Phospho-D-ribosyl)anthranilate. Reaction R01073.
(3) N-(5-Phospho-D-ribosyl)anthranilate <=> 1-(2-Carboxyphenylamino)-1-deoxy-D-ribulose 5-phosphate (R03509, EC 5.3.1.24). Catalysed by phosphoribosylanthranilate isomerase: trpF (SPACI_031810).
(4) 1-(2-Carboxyphenylamino)-1-deoxy-D-ribulose 5-phosphate <=> Indoleglycerol phosphate. 1-(2-Carboxyphenylamino)-1-deoxy-D-ribulose 5-phosphate <=> Indoleglycerol phosphate + CO2 + H2O (R03508, EC 4.1.1.48). Catalysed by indole-3-glycerol phosphate synthase: trpC (SPACI_031800).
(5) Indoleglycerol phosphate <=> L-Tryptophan. L-Serine + Indoleglycerol phosphate <=> L-Tryptophan + D-Glyceraldehyde 3-phosphate + H2O (R02722, EC 4.2.1.20). Catalysed by tryptophan synthase alpha chain: trpA (SPACI_031780).

[Reaction sequence 8 (genes listed for only part of it)]
(1) L-Valine <=> 3-Methyl-2-oxobutanoic acid. Reaction R01214 (ilvK_1, ilvE_1, ilvE_2, ilvK_2), as in step 5 of reaction sequence 1.
(2) 3-Methyl-2-oxobutanoic acid <=> 2-Dehydropantoate. 5,10-Methylenetetrahydrofolate + 3-Methyl-2-oxobutanoic acid + H2O <=> Tetrahydrofolate + 2-Dehydropantoate (R01226, EC 2.1.2.11). Catalysed by 3-methyl-2-oxobutanoate hydroxymethyltransferase: panB_1 (SPACI_006940), panB_2 (SPACI_007530), panB_3 (SPACI_007540), panB_4 (SPACI_007660), panB_5 (SPACI_022460).
(3) 2-Dehydropantoate <=> (R)-Pantoate. Reaction R02472.
(4) New starting compound: L-Aspartate <=> beta-Alanine. L-Aspartate <=> beta-Alanine + CO2 (R00489, EC 4.1.1.11). Catalysed by aspartate 1-decarboxylase: panD (SPACI_051800).
(5) (R)-Pantoate + beta-Alanine <=> Pantothenate. ATP + (R)-Pantoate + beta-Alanine <=> AMP + Diphosphate + Pantothenate (R02473, EC 6.3.2.1). Catalysed by pantoate--beta-alanine ligase: panC (SPACI_051810).

[Reaction sequence 9]
(1) 3-Methyl-2-oxobutanoic acid + Acetyl-CoA <=> alpha-Isopropylmalate. alpha-Isopropylmalate + CoA <=> Acetyl-CoA + 3-Methyl-2-oxobutanoic acid + H2O (R01213, EC 2.3.3.13). Catalysed by 2-isopropylmalate synthase: leuA_1 (SPACI_049360), leuA_3 (SPACI_053950).
(2) alpha-Isopropylmalate <=> (2R,3S)-3-Isopropylmalate. alpha-Isopropylmalate <=> 2-Isopropylmaleate + H2O (R03968, EC 4.2.1.33). Catalysed by 3-isopropylmalate/(R)-2-methylmalate dehydratase large subunit: leuC_1 (SPACI_025160), dmdA (SPACI_053940); 3-isopropylmalate/(R)-2-methylmalate dehydratase small subunit: dmdB_2 (SPACI_053930). Then: (2R,3S)-3-Isopropylmalate <=> 2-Isopropylmaleate + H2O (R04001, EC 4.2.1.33). Catalysed by 3-isopropylmalate/(R)-2-methylmalate dehydratase large subunit: leuC_1, dmdA; 3-isopropylmalate/(R)-2-methylmalate dehydratase small subunit: dmdB_2.
(3) (2R,3S)-3-Isopropylmalate => 4-Methyl-2-oxopentanoate. (2R,3S)-3-Isopropylmalate + NAD+ <=> (2S)-2-Isopropyl-3-oxosuccinate + NADH + H+ (R04426, EC 1.1.1.85). Catalysed by 3-isopropylmalate dehydrogenase: hicd_1 (SPACI_022280), hicd_2 (SPACI_022290), leuB (SPACI_053920). Then: 4-Methyl-2-oxopentanoate + CO2 <=> (2S)-2-Isopropyl-3-oxosuccinate (R01652). Non-enzymatic.

[Reaction sequence 10]
(1) D-Glucose 1-phosphate <=> dTDP-glucose. dTTP + D-Glucose 1-phosphate <=> Diphosphate + dTDP-glucose (R02328, EC 2.7.7.24). Catalysed by glucose-1-phosphate thymidylyltransferase: rmlA_1 (SPACI_042430), rmlA_2 (SPACI_051500).
(2) dTDP-glucose <=> dTDP-4-oxo-6-deoxy-D-glucose. dTDP-glucose <=> dTDP-4-oxo-6-deoxy-D-glucose + H2O (R06513, EC 4.2.1.46). Catalysed by dTDP-glucose 4,6-dehydratase: rfbB (SPACI_042450).
(3) dTDP-4-oxo-6-deoxy-D-glucose <=> dTDP-4-dehydro-beta-L-rhamnose (R06514, EC 5.1.3.13). Catalysed by dTDP-4-dehydrorhamnose 3,5-epimerase: rfbC (SPACI_042420).
(4) dTDP-4-dehydro-beta-L-rhamnose <=> dTDP-L-rhamnose. dTDP-L-rhamnose + NADP+ <=> dTDP-4-dehydro-beta-L-rhamnose + NADPH + H+ (R02777, EC 1.1.1.133). Catalysed by dTDP-4-dehydrorhamnose reductase: rmlD (SPACI_042410).

[Reaction sequence 11]
(1) Siroheme <=> 12,18-Didecarboxysiroheme. Siroheme <=> 12,18-Didecarboxysiroheme + 2 CO2 (R12000, EC 4.1.1.111). Catalysed by siroheme decarboxylase: SPACI_018870.
(2) 12,18-Didecarboxysiroheme <=> Fe-coproporphyrin III (R12001). Catalysed by Fe-coproporphyrin III synthase: mftC_3 (SPACI_038420).
(3) Fe-coproporphyrin III <=> Heme. Fe-coproporphyrin III + 2 S-Adenosyl-L-methionine <=> Heme + 2 CO2 + 2 5'-Deoxyadenosine + 2 L-Methionine (R12002, EC 1.3.98.6). Catalysed by AdoMet-dependent heme synthase: mftC_2 (SPACI_038410), mftC_4 (SPACI_052460).

[Reaction sequence 12]
(1) L-Serine <=> O-Acetyl-L-serine. L-Serine + Acetyl-CoA <=> O-Acetyl-L-serine + CoA (R00586, EC 2.3.1.30). Catalysed by serine O-acetyltransferase: cysE (SPACI_004190).
(2) O-Acetyl-L-serine + Hydrogen sulfide <=> L-Cysteine. O-Acetyl-L-serine + Hydrogen sulfide <=> L-Cysteine + Acetate (R00897, EC 2.5.1.47). Catalysed by cysteine synthase: cysK1 (SPACI_012160).

[Reaction sequence 13 (genes listed for only part of it)]
(1) L-Glutamate <=> L-Glutamyl-tRNA(Glu). tRNA(Glu) + L-Glutamate + ATP <=> L-Glutamyl-tRNA(Glu) + Diphosphate + AMP (R05578, EC 6.1.1.17). Catalysed by glutamyl-tRNA synthetase: gltX1 (SPACI_044150).
(2) L-Glutamyl-tRNA(Glu) <=> (S)-4-Amino-5-oxopentanoate. L-Glutamyl-tRNA(Glu) + NADPH + H+ <=> (S)-4-Amino-5-oxopentanoate + tRNA(Glu) + NADP+ (R04109, EC 1.2.1.70). Catalysed by glutamyl-tRNA reductase: hemA (SPACI_051060).
(3) (S)-4-Amino-5-oxopentanoate <=> 5-Aminolevulinate. 5-Aminolevulinate <=> (S)-4-Amino-5-oxopentanoate (R02272, EC 5.4.3.8). Catalysed by glutamate-1-semialdehyde 2,1-aminomutase: hemL (SPACI_051020).
(4) 5-Aminolevulinate <=> Porphobilinogen. 2 5-Aminolevulinate <=> Porphobilinogen + 2 H2O (R00036, EC 4.2.1.24). Catalysed by porphobilinogen synthase: hemB (SPACI_051030).
(5) Porphobilinogen <=> Hydroxymethylbilane. 4 Porphobilinogen + H2O <=> Hydroxymethylbilane + 4 Ammonia (R00084, EC 2.5.1.61). Catalysed by hydroxymethylbilane synthase: hemC (SPACI_051050).
(6) Hydroxymethylbilane <=> Uroporphyrinogen III. Hydroxymethylbilane <=> Uroporphyrinogen III + H2O (R03165, EC 4.2.1.75). Catalysed by uroporphyrinogen III methyltransferase / synthase: cysG (SPACI_051040).
(7) Uroporphyrinogen III <=> Coproporphyrinogen III. Uroporphyrinogen III <=> Coproporphyrinogen III + 4 CO2 (R03197, EC 4.1.1.37). Catalysed by uroporphyrinogen decarboxylase: hemE_3 (SPACI_011460), hemE_6 (SPACI_045620).
(8) Coproporphyrinogen III <=> Protoporphyrinogen IX. Reaction R03220 or R06895.
(9) Protoporphyrinogen IX => Protoporphyrin. Reaction R03222 or R09489 or R12605.
(10) Protoporphyrin <=> Heme. Reaction R00310.

[Reaction sequence 14 (genes listed for only part of it)]
(1) L-Glutamyl-tRNA(Glu) <=> (S)-4-Amino-5-oxopentanoate. Reaction R04109 (hemA), as in step 2 of reaction sequence 13.
(2) (S)-4-Amino-5-oxopentanoate <=> 5-Aminolevulinate. Reaction R02272 (hemL), as in step 3 of reaction sequence 13.
(3) 5-Aminolevulinate <=> Porphobilinogen. Reaction R00036 (hemB), as in step 4 of reaction sequence 13.
(4) Porphobilinogen <=> Hydroxymethylbilane. Reaction R00084 (hemC), as in step 5 of reaction sequence 13.
(5) Hydroxymethylbilane <=> Uroporphyrinogen III. Reaction R03165 (cysG), as in step 6 of reaction sequence 13.
(6) Uroporphyrinogen III <=> Precorrin 2. 2 S-Adenosyl-L-methionine + Uroporphyrinogen III <=> 2 S-Adenosyl-L-homocysteine + Precorrin 2 (R03194, EC 2.1.1.107). Catalysed by uroporphyrinogen III methyltransferase / synthase: cysG.
(7) Precorrin 2 <=> Sirohydrochlorin. Precorrin 2 + NAD+ <=> Sirohydrochlorin + NADH + H+ (R03947, EC 1.3.1.76). Catalysed by precorrin-2 dehydrogenase: sirC (SPACI_051070).
(8) Sirohydrochlorin <=> Siroheme. Reaction R02864.

[Reaction sequence 15 (genes listed for only part of it)]
(1) GTP <=> 2,5-Diamino-6-(5-phospho-D-ribosylamino)pyrimidin-4(3H)-one. GTP + 4 H2O <=> Formate + 2,5-Diamino-6-(5-phospho-D-ribosylamino)pyrimidin-4(3H)-one + 2 Orthophosphate (R00425, EC 3.5.4.25). Catalysed by 3,4-dihydroxy 2-butanone 4-phosphate synthase / GTP cyclohydrolase II: ribBA (SPACI_027660).
(2) 2,5-Diamino-6-(5-phospho-D-ribosylamino)pyrimidin-4(3H)-one <=> 5-Amino-6-(5'-phosphoribosylamino)uracil. 2,5-Diamino-6-(5-phospho-D-ribosylamino)pyrimidin-4(3H)-one + H2O <=> 5-Amino-6-(5'-phosphoribosylamino)uracil + Ammonia (R03459, EC 3.5.4.26). Catalysed by diaminohydroxyphosphoribosylaminopyrimidine deaminase / 5-amino-6-(5-phosphoribosylamino)uracil reductase: ribD (SPACI_027680).
(3) 5-Amino-6-(5'-phosphoribosylamino)uracil <=> 5-Amino-6-(5'-phospho-D-ribitylamino)uracil. 5-Amino-6-(5'-phospho-D-ribitylamino)uracil + NADP+ <=> 5-Amino-6-(5'-phosphoribosylamino)uracil + NADPH + H+ (R03458, EC 1.1.1.193). Catalysed by diaminohydroxyphosphoribosylaminopyrimidine deaminase / 5-amino-6-(5-phosphoribosylamino)uracil reductase: ribD.
(4) 5-Amino-6-(5'-phospho-D-ribitylamino)uracil <=> 5-Amino-6-(1-D-ribitylamino)uracil. Reaction R07280.
(5) New starting compound: D-Ribulose 5-phosphate <=> L-3,4-Dihydroxybutan-2-one 4-phosphate. D-Ribulose 5-phosphate <=> L-3,4-Dihydroxybutan-2-one 4-phosphate + Formate (R07281, EC 4.1.99.12). Catalysed by 3,4-dihydroxy 2-butanone 4-phosphate synthase: ribB (SPACI_054460); 3,4-dihydroxy 2-butanone 4-phosphate synthase / GTP cyclohydrolase II: ribBA.
(6) 5-Amino-6-(1-D-ribitylamino)uracil + L-3,4-Dihydroxybutan-2-one 4-phosphate <=> 6,7-Dimethyl-8-(D-ribityl)lumazine. 5-Amino-6-(1-D-ribitylamino)uracil + L-3,4-Dihydroxybutan-2-one 4-phosphate <=> 6,7-Dimethyl-8-(D-ribityl)lumazine + 2 H2O + Orthophosphate (R04457, EC 2.5.1.78). Catalysed by 6,7-dimethyl-8-ribityllumazine synthase: ribH (SPACI_027650).
(7) 6,7-Dimethyl-8-(D-ribityl)lumazine <=> Riboflavin. 2 6,7-Dimethyl-8-(D-ribityl)lumazine <=> Riboflavin + 5-Amino-6-(1-D-ribitylamino)uracil (R00066, EC 2.5.1.9). Catalysed by riboflavin synthase: ribE (SPACI_027670).
(8) Riboflavin <=> FMN. Reaction R00549.
(9) FMN <=> FAD. Reaction R00161.

[Reaction sequence 16 (genes listed for only part of it)]
(1) Ammonia <=> L-Glutamine. Reaction R00253.
(2) L-Glutamine <=> Carbamoyl phosphate. 2 ATP + L-Glutamine + HCO3- + H2O <=> 2 ADP + Orthophosphate + L-Glutamate + Carbamoyl phosphate (R00575, EC 6.3.5.5). Catalysed by carbamoyl-phosphate synthase large subunit: carB_1 (SPACI_015140), carB_2 (SPACI_031330); carbamoyl-phosphate synthase small subunit: carA_2 (SPACI_031340).
(3) Carbamoyl phosphate <=> L-Citrulline. Carbamoyl phosphate + L-Ornithine <=> Orthophosphate + L-Citrulline (R01398, EC 2.1.3.3). Catalysed by ornithine carbamoyltransferase: argF_1 (SPACI_005020), argF_2 (SPACI_032310), argF_3 (SPACI_036400), argF_4 (SPACI_055570).
(4) L-Citrulline <=> N-(L-Arginino)succinate. ATP + L-Citrulline + L-Aspartate <=> AMP + Diphosphate + N-(L-Arginino)succinate (R01954, EC 6.3.4.5). Catalysed by argininosuccinate synthase: argG (SPACI_005030).
(5) N-(L-Arginino)succinate <=> L-Arginine. N-(L-Arginino)succinate <=> Fumarate + L-Arginine (R01086, EC 4.3.2.1). Catalysed by argininosuccinate lyase: argH (SPACI_005040).
(6) L-Arginine <=> CO2 + Ammonia. Reaction R13308.

[Reaction sequence 17]
(1) Chorismate <=> Prephenate (R01715, EC 5.4.99.5). Catalysed by chorismate mutase: aroH (SPACI_020400).
(2) Prephenate <=> Phenylpyruvate. Prephenate <=> Phenylpyruvate + H2O + CO2 (R01373, EC 4.2.1.51). Catalysed by prephenate dehydratase: pheA (SPACI_031750).
(3) Phenylpyruvate <=> L-Phenylalanine. L-Phenylalanine + 2-Oxoglutarate <=> Phenylpyruvate + L-Glutamate (R00694, EC 2.6.1.1, 2.6.1.9). Catalysed by aspartate aminotransferase: SPACI_013570; histidinol-phosphate aminotransferase: hisC_4; aspartate aminotransferase: aspC (SPACI_036230).

[Reaction sequence 18 (genes listed for only part of it)]
(1) D-Glucose 1-phosphate <=> ADP-glucose. ATP + D-Glucose 1-phosphate <=> Diphosphate + ADP-glucose (R00948, EC 2.7.7.27). Catalysed by glucose-1-phosphate adenylyltransferase: glgC_1 (SPACI_000940), glgC_2 (SPACI_000960), glgD (SPACI_000990).
(2) ADP-glucose <=> Amylose. ADP-glucose + Amylose <=> ADP + Amylose (R02421, EC 2.4.1.21). Catalysed by starch synthase: glgA_1 (SPACI_001000), glgA_2 (SPACI_051770).
(3) Amylose <=> Starch (R02110, EC 2.4.1.18). Catalysed by 1,4-alpha-glucan branching enzyme: glgB (SPACI_000950).
(4) Starch <=> Maltodextrin. Reaction R11261.
(5) Maltodextrin <=> 1-alpha-D-[(1->4)-alpha-D-Glucosyl](n-1)-alpha-D-glucopyranoside. Reaction R01824.
(6) 1-alpha-D-[(1->4)-alpha-D-Glucosyl](n-1)-alpha-D-glucopyranoside <=> alpha,alpha-Trehalose. Reaction R11256.

[Further reactions]
* trans-Anhydromevalonate 5-phosphate <=> Isopentenyl phosphate. trans-Anhydromevalonate 5-phosphate <=> Isopentenyl phosphate + CO2 (R12895, EC 4.1.1.126). Catalysed by flavin prenyltransferase: ecdB (SPACI_045470).
* Glycolate + Oxygen <=> Glyoxylate + Hydrogen peroxide (R00475, EC 1.1.3.15). Catalysed by glycolate dehydrogenase FAD-linked subunit: SPACI_002890, SPACI_006490; glycolate dehydrogenase iron-sulfur subunit: lutA_1 (SPACI_002880), lutA_2 (SPACI_006500).
* Glycine <=> L-Serine. 5,10-Methylenetetrahydrofolate + Glycine + H2O <=> Tetrahydrofolate + L-Serine (R00945, EC 2.1.2.1). Catalysed by glycine hydroxymethyltransferase: glyA (SPACI_043580).
* Glycine <=> Ammonia. Glycine + Tetrahydrofolate + NAD+ <=> 5,10-Methylenetetrahydrofolate + Ammonia + CO2 + NADH + H+ (R01221, EC 1.4.1.27). Catalysed by glycine cleavage system P protein (glycine dehydrogenase) subunit 1: gcvPA (SPACI_053620); dihydrolipoyl dehydrogenase: pdhD (SPACI_040080), lpd (SPACI_053570); glycine cleavage system T protein (aminomethyltransferase): gcvT (SPACI_053640); glycine cleavage system H protein: gcvH_1 (SPACI_035990), gcvH_2 (SPACI_036020), gcvH_3 (SPACI_053630).
* 4-Hydroxybenzoate + all-trans-Polyprenyl diphosphate <=> 4-Hydroxy-3-polyprenylbenzoate. all-trans-Polyprenyl diphosphate + 4-Hydroxybenzoate <=> 4-Hydroxy-3-polyprenylbenzoate + Diphosphate (R05000, EC 2.5.1.39). Catalysed by 4-hydroxybenzoate polyprenyltransferase: ubiA (SPACI_018970).
* 4-Hydroxy-3-polyprenylbenzoate <=> 2-Polyprenylphenol. 2-Polyprenylphenol + CO2 <=> 4-Hydroxy-3-polyprenylbenzoate (R04985, EC 4.1.1.98). Catalysed by 4-hydroxy-3-polyprenylbenzoate decarboxylase: ubiD (SPACI_018960); flavin prenyltransferase: ecdB.
* D-Fructose 6-phosphate <=> D-Mannose 6-phosphate. D-Mannose 6-phosphate <=> D-Fructose 6-phosphate (R00772, EC 5.3.1.8). Catalysed by mannose-1-phosphate guanylyltransferase / mannose-6-phosphate isomerase: algA (SPACI_042140).
* D-Mannose 6-phosphate <=> D-Mannose 1-phosphate (R01818, EC 5.4.2.8). Catalysed by phosphomannomutase: algC_1 (SPACI_042120); phosphomannomutase / phosphoglucomutase: algC_2 (SPACI_050840).
* D-Mannose 1-phosphate <=> GDP-mannose. GTP + D-Mannose 1-phosphate <=> Diphosphate + GDP-mannose (R00885, EC 2.7.7.13). Catalysed by mannose-1-phosphate guanylyltransferase / mannose-6-phosphate isomerase: algA.
* Indoleglycerol phosphate <=> Indole. Indoleglycerol phosphate <=> Indole + D-Glyceraldehyde 3-phosphate (R02340, EC 4.2.1.20). Catalysed by tryptophan synthase alpha chain: trpA.
* L-Methionine <=> S-Adenosyl-L-methionine. Orthophosphate + Diphosphate + S-Adenosyl-L-methionine <=> ATP + L-Methionine + H2O (R00177, EC 2.5.1.6). Catalysed by S-adenosylmethionine synthetase: metK (SPACI_027850).
* L-Ornithine <=> D-Ornithine (R00672, EC 5.1.1.12). Catalysed by ornithine racemase: orr_1 (SPACI_024070), orr_2 (SPACI_032190).
* L-Arogenate <=> L-Phenylalanine. L-Arogenate <=> L-Phenylalanine + H2O + CO2 (R00691, EC 4.2.1.51). Catalysed by prephenate dehydratase: pheA.
* trans,trans-Farnesyl diphosphate <=> di-trans,poly-cis-Undecaprenyl diphosphate. trans,trans-Farnesyl diphosphate + 8 Isopentenyl diphosphate <=> di-trans,poly-cis-Undecaprenyl diphosphate + 8 Diphosphate (R06447, EC 2.5.1.31). Catalysed by undecaprenyl diphosphate synthase: uppS (SPACI_026560).

This pathway is Biosynthesis of secondary metabolites - Sporomusa acidovorans.
KEGG pathway sacv01110
Class: Pathway map
